Path2Models BMID000000141411: Fatty acid elongation
Organism: Thermoplasma volcanium (strain ATCC 51530 / DSM 4299 / JCM 9571 / NBRC 15438 / GSS1)
7 reactions and 7 genes.
The model assigns no subsystems; reactions are grouped by the KEGG pathway of their KEGG reaction, so a group may be only a fragment of its pathway. Arrows are two-way because the pipeline did not curate directions.

- CoA + 3-oxohexanoyl-CoA ⇌ acetyl-CoA(4-) + butanoyl-CoA in the intracellular. butanoyl-CoA:acetyl-CoA C-butanoyltransferase (EC 2.3.1.155, 2.3.1.16, 2.3.1.9), encoded by TVG_RS00355 [TVN0069] or TVG_RS00695 [TVN0131] or TVG_RS03410 [TVN0649] or TVG_RS06745 [TVN1260] or TVG_RS06970 [TVN1304]. KEGG R01177.
- H(+) + (E)-hexadec-2-enoyl-CoA + NADPH ⇌ NADP(+) + palmitoyl-CoA in the intracellular. hexadecanoyl-CoA:NADP+ trans-2-oxidoreductase (EC 1.3.1.38, 1.3.1.8), encoded by TVG_RS06285 [TVN1175] or TVG_RS06975 [TVN1305]. KEGG R01278.
- H(+) + NADPH + trans-tetradec-2-enoyl-CoA ⇌ myristoyl-CoA(4-) + NADP(+) in the intracellular. trans-Tetradec-2-enoyl-CoA reductase (EC 1.3.1.38, 1.3.1.8), encoded by TVG_RS06285 [TVN1175] or TVG_RS06975 [TVN1305]. KEGG R03989.
- H(+) + NADPH + trans-dodec-2-enoyl-CoA(4-) ⇌ lauroyl-CoA(4-) + NADP(+) in the intracellular. trans-Dodec-2-enoyl-CoA reductase (EC 1.3.1.38, 1.3.1.8), encoded by TVG_RS06285 [TVN1175] or TVG_RS06975 [TVN1305]. KEGG R03856.
- H(+) + trans-dec-2-enoyl-CoA + NADPH ⇌ decanoyl-CoA + NADP(+) in the intracellular. trans-Dec-2-enoyl-CoA reductase (EC 1.3.1.38, 1.3.1.8), encoded by TVG_RS06285 [TVN1175] or TVG_RS06975 [TVN1305]. KEGG R04753.
- H(+) + NADPH + trans-oct-2-enoyl-CoA ⇌ octanoyl-CoA(4-) + NADP(+) in the intracellular. trans-Oct-2-enoyl-CoA reductase (EC 1.3.1.38, 1.3.1.8), encoded by TVG_RS06285 [TVN1175] or TVG_RS06975 [TVN1305]. KEGG R03776.
- H(+) + NADPH + trans-hex-2-enoyl-CoA ⇌ NADP(+) + hexanoyl-CoA in the intracellular. trans-Hex-2-enoyl-CoA reductase (EC 1.3.1.38, 1.3.1.8), encoded by TVG_RS06285 [TVN1175] or TVG_RS06975 [TVN1305]. KEGG R06985.

Genes: TVG_RS00355, TVG_RS00695, TVG_RS03410, TVG_RS06745, TVG_RS06970, TVG_RS06285, TVG_RS06975